UTI89 (PaulineGHG/aucomana): mycolate biosynthesis
Organism: an organism or community that the file does not name
18 reactions and 8 genes.

- a 3-oxotetradecanoyl-[acp] + NADPH + H+ => NADP+ + a (3R)-3-hydroxytetradecanoyl-[acp] in the cytosol. 3-oxo-meristoyl-[acyl-carrier protein] reductase, encoded by UTI89_C1218.
- a (3R)-3-hydroxytetradecanoyl-[acp] => a (2E)-tetradec-2-enoyl-[acp] + H2O in the cytosol. 3-hydroxydecanoyl-[acyl-carrier-protein] dehydratase, encoded by UTI89_C1019.
- a (2E)-tetradec-2-enoyl-[acp] + NADH + H+ => a myristoyl-[acp] + NAD+ in the cytosol. trans tetradec-2-enoyl-[acp] reductase, encoded by UTI89_C1561.
- a myristoyl-[acp] + a malonyl-[acp] + H+ => a 3-oxohexadecanoyl-[acp] + CO2 + a soluble [acyl-carrier protein] in the cytosol. 3-oxo-palmitoyl-[acyl-carrier protein] synthase, encoded by (UTI89_C1216) or (UTI89_C1221) or (UTI89_C2608).
- NADPH + a 3-oxohexadecanoyl-[acp] + H+ => a (3R)-3-hydroxyhexadecanoyl-[acp] + NADP+ in the cytosol. 3-oxo-palmitoyl-[acyl-carrier protein] reductase, encoded by UTI89_C1218.
- a (3R)-3-hydroxyhexadecanoyl-[acp] => H2O + a (2E)-hexadec-2-enoyl-[acp] in the cytosol. 3-hydroxydecanoyl-[acyl-carrier-protein] dehydratase, encoded by UTI89_C1019.
- NADH + H+ + a (2E)-hexadec-2-enoyl-[acp] => a palmitoyl-[acp] + NAD+ in the cytosol. trans hexadecenoyl-[acp] reductase, encoded by UTI89_C1561.
- a palmitoyl-[acp] + H+ + a malonyl-[acp] => a 3-oxooctadecanoyl-[acp] + a soluble [acyl-carrier protein] + CO2 in the cytosol. 3-oxo-stearoyl-[acyl-carrier protein] synthase, encoded by (UTI89_C1216) or (UTI89_C1221) or (UTI89_C2608).
- NADPH + H+ + a 3-oxooctadecanoyl-[acp] => NADP+ + a (3R)-3-hydroxyoctadecanoyl-[acp] in the cytosol. 3-oxo-stearoyl-[acyl-carrier protein] reductase, encoded by UTI89_C1218.
- a (3R)-3-hydroxyoctadecanoyl-[acp] => a (2E)-octadec-2-enoyl-[acp] + H2O in the cytosol. 3-hydroxydecanoyl-[acyl-carrier-protein] dehydratase, encoded by UTI89_C1019.
- NADH + H+ + a (2E)-octadec-2-enoyl-[acp] => NAD+ + a stearoyl-[acp] in the cytosol. trans-octadec-2-enoyl-[acyl-carrier-protein] reductase, encoded by UTI89_C1561.
- 6-O-α-mycolyl-trehalose 6-phosphate + H2O => α, α'-trehalose 6-α-mycolate + phosphate in the cytosol. trehalose phosphatase, encoded by UTI89_C2098.
- 6-O-cis-methoxy-mycolyl-trehalose 6-phosphate + H2O => trehalose-cis-methoxy-mono-mycolate + phosphate in the cytosol. trehalose phosphatase, encoded by UTI89_C2098.
- 6-O-trans-methoxy-mycolyl-trehalose 6-phosphate + H2O => trehalose-trans-methoxy-mono-mycolate + phosphate in the cytosol. trehalose phosphatase, encoded by UTI89_C2098.
- 6-O-cis-keto-mycolyl-trehalose 6-phosphate + H2O => trehalose-cis-keto-mono-mycolate + phosphate in the cytosol. trehalose phosphatase, encoded by UTI89_C2098.
- 6-O-trans-keto-mycolyl-trehalose 6-phosphate + H2O => trehalose-trans-keto-mono-mycolate + phosphate in the cytosol. trehalose phosphatase, encoded by UTI89_C2098.
- S-adenosyl-L-methionine + a cis-delta19-37-methoxy-38-methyl-C57:1-[acp] => a cis-methoxy-C59-meroacyl-[acp] + S-adenosyl-L-homocysteine + H+ in the cytosol. cis-cyclopropane-Δ19-37-hydroxy-38-methyl-C57:1-[acp] synthase, encoded by UTI89_C1852.
- S-adenosyl-L-methionine + a cis-delta21-39-oxo-40-methyl-C59:1-[acp] => S-adenosyl-L-homocysteine + H+ + a cis-keto-C60-meroacyl-[acp] in the cytosol. cis-Δ21-39-hydroxy-40-methyl-C59:1-[acp] reductase, encoded by UTI89_C1852.